Methylglyoxal Metabolism in Plasmodium falciparum 3D7
Subsystem of iPfal19 (maureencarey/paradigm), a genome-scale metabolic model of Plasmodium falciparum 3D7. It holds 4 reactions and 5 genes.
The model file names no subsystems; reactions are grouped by the subsystem or pathway that their identifiers have in BiGG, VMH, KEGG or MetaCyc, so a group may be only a fragment of its pathway.

- Dihydroxyacetone_phosphate → Methylglyoxal + Phosphate in the c. Methylglyoxal synthase (EC 4.2.3.3), no gene assigned.
- Reduced_glutathione + Methylglyoxal → R S Lactoylglutathione in the c. lactoylglutathione lyase (EC 4.4.1.5), encoded by GLO1 or GILP.
- H2O + R S Lactoylglutathione → Reduced_glutathione + H + D_Lactate in the c. hydroxyacylglutathione hydrolase (EC 3.1.2.6), encoded by cGLO2 or tGLO2.
- H + Methylglyoxal + Nicotinamide adenine dinucleotide phosphate reduced ⇌ lald_D + NADP+ in the c. LALDO2x (EC 1.1.1.78, 1.1.1.79), encoded by PF3D7_1364600.

Genes: cGLO2, tGLO2, GLO1, GILP, PF3D7_1364600